Lactobacillus panis DSM 6035 (Tjmoutinho/Lactobacillus): One carbon pool by folate
Organism: Limosilactobacillus panis DSM 6035
11 reactions and 8 genes.
The model file names no subsystems; reactions are grouped by the subsystem or pathway that their identifiers have in BiGG, VMH, KEGG or MetaCyc, so a group may be only a fragment of its pathway.

1. 5-methyltetrahydrofolate:NADP+ oxidoreductase (rxn00910_c), EC 1.5.1.20
   NADP + 5-Methyltetrahydrofolate <=> NADPH + H+ + 5-10-Methylenetetrahydrofolate  (cytosol)
   Genes: 1423782_._3_._peg_._1699

2. 5,10-methylenetetrahydrofolate:NADP+ oxidoreductase (rxn00907_c), EC 1.5.1.5
   NADP + 5-10-Methylenetetrahydrofolate <=> NADPH + 5-10-Methenyltetrahydrofolate  (cytosol)
   Genes: (1423782_._3_._peg_._1700 or 1423782_._3_._peg_._2014) and (1423782_._3_._peg_._1700 or 1423782_._3_._peg_._2014)

3. 5,10-Methenyltetrahydrofolate 5-hydrolase(decyclizing) (rxn01211_c), EC 3.5.4.9
   H2O + 5-10-Methenyltetrahydrofolate <=> H+ + 10-Formyltetrahydrofolate  (cytosol)
   Genes: 1423782_._3_._peg_._1932 or ((1423782_._3_._peg_._1700 or 1423782_._3_._peg_._2014) and (1423782_._3_._peg_._1700 or 1423782_._3_._peg_._2014))

4. Formate:tetrahydrofolate ligase (ADP-forming) (rxn00690_c), EC 6.3.4.3
   ATP + Formate + Tetrahydrofolate <=> ADP + Phosphate + 10-Formyltetrahydrofolate  (cytosol)
   Genes: 1423782_._3_._peg_._1932

5. rxn03005 (rxn03005_c), EC 2.1.2.2
   2 H+ + Tetrahydrofolate + N-Formyl-GAR <=> H2O + 5-10-Methenyltetrahydrofolate + GAR  (cytosol)
   Genes: 1423782_._3_._peg_._1066

6. S-Aminomethyldihydrolipoylprotein:(6S)-tetrahydrofolate aminomethyltransferase (ammonia-forming) (rxn01652_c), EC 2.1.2.10
   H2O + 5-10-Methenyltetrahydrofolate <=> H+ + 5-Formyltetrahydrofolate  (cytosol)
   Genes: 1423782_._3_._peg_._1066

7. 5-Formyltetrahydrofolate:L-glutamate N-formiminotransferase (rxn02283_c), EC 2.1.2.5
   L-Glutamate + 5-Formyltetrahydrofolate <=> H+ + Tetrahydrofolate + N-Formyl-L-glutamate  (cytosol)
   Genes: 1423782_._3_._peg_._2027

8. 5,6,7,8-Tetrahydrofolate:NADP+ oxidoreductase (rxn00686_c), EC 1.5.1.3
   NADP + Tetrahydrofolate <=> NADPH + H+ + Dihydrofolate  (cytosol)
   Genes: 1423782_._3_._peg_._623

9. Dihydrofolate:NADP+ oxidoreductase (rxn01602_c), EC 1.5.1.3
   NADP + Dihydrofolate <=> NADPH + H+ + Folate  (cytosol)
   Genes: 1423782_._3_._peg_._623

10. 5-Formyltetrahydrofolate cyclo-ligase (ADP-forming) (rxn01653_c), EC 6.3.3.2
   ATP + 5-Formyltetrahydrofolate => ADP + Phosphate + 5-10-Methenyltetrahydrofolate  (cytosol)
   Genes: 1423782_._3_._peg_._1963

11. 5-methyltetrahydrofolate:NAD+ oxidoreductase (rxn04954_c), EC 1.5.1.20
   NAD + 5-Methyltetrahydrofolate <=> NADH + H+ + 5-10-Methylenetetrahydrofolate  (cytosol)
   Genes: 1423782_._3_._peg_._1699